One subsystem of SRR22360831_bin.3 (ParkinsonLab/Chicken_microbiome), a genome-scale metabolic model of an organism or community that the file does not name: 3 reactions.
The model file names no subsystems; reactions are grouped by the subsystem or pathway that their identifiers have in BiGG, VMH, KEGG or MetaCyc, so a group may be only a fragment of its pathway.

- L-Glutamate <-> D-Glutamate in the cytosol. glutamate racemase (EC 5.1.1.3), no gene assigned. KEGG R00260; MetaNetX MNXR100288.
- ATP + D-Glutamate + UDP-N-acetylmuramoyl-L-alanine -> H+ + ADP + Phosphate + UDP-N-acetylmuramoyl-L-alanyl-D-glutamate in the cytosol. UDP-N-acetylmuramoyl-L-alanine:D-glutamate ligase(ADP-forming) (EC 6.3.2.9), no gene assigned. KEGG R02783; MetaNetX MNXR105038.
- ATP + L-Alanine + UDP-MurNAc -> H+ + ADP + Phosphate + UDP-N-acetylmuramoyl-L-alanine in the cytosol. UDP-N-acetylmuramate:L-alanine ligase (ADP-forming) (EC 6.3.2.8), no gene assigned. MetaNetX MNXR105039.

Subsystem: D-Glutamine and D-glutamate metabolism